Pathway: Glycolysis / Gluconeogenesis - Candidatus Portiera aleyrodidarum TV
KEGG pathway pld00010
Organism: Candidatus Portiera aleyrodidarum TV (Prokaryotes > Bacteria > other Gammaproteobacteria > Portiera)
Derived from the reference map by orthology, which does not show that the pathway is active here.
Class: Metabolism > Carbohydrate metabolism

Glycolysis is the process of converting glucose into pyruvate and generating small amounts of ATP (energy) and NADH (reducing power). It is a central pathway that produces important precursor metabolites: six-carbon compounds of glucose-6P and fructose-6P and three-carbon compounds of glycerone-P, glyceraldehyde-3P, glycerate-3P, phosphoenolpyruvate, and pyruvate. Acetyl-CoA, another important precursor metabolite, is produced by oxidative decarboxylation of pyruvate. When the enzyme genes of this pathway are examined in completely sequenced genomes, the reaction steps of three-carbon compounds from glycerone-P to pyruvate form a conserved core module, which is found in almost all organisms and which sometimes contains operon structures in bacterial genomes. Gluconeogenesis is a synthesis pathway of glucose from noncarbohydrate precursors. It is essentially a reversal of glycolysis with minor variations of alternative paths.

Pyruvate oxidation, pyruvate => acetyl-CoA (module M00307, complete in this genome)
1) Pyruvate + Thiamin diphosphate => 2-(alpha-Hydroxyethyl)thiamine diphosphate. Pyruvate + Thiamin diphosphate <=> 2-(alpha-Hydroxyethyl)thiamine diphosphate + CO2 (R00014, EC 1.2.4.1). Catalysed by pyruvate dehydrogenase E1 component: aceE (PalTV_168).
2) 2-(alpha-Hydroxyethyl)thiamine diphosphate + Enzyme N6-(lipoyl)lysine <=> [Dihydrolipoyllysine-residue acetyltransferase] S-acetyldihydrolipoyllysine + Thiamin diphosphate (R03270, EC 1.2.4.1). Catalysed by pyruvate dehydrogenase E1 component: aceE.
3) [Dihydrolipoyllysine-residue acetyltransferase] S-acetyldihydrolipoyllysine <=> Acetyl-CoA + Enzyme N6-(dihydrolipoyl)lysine. Acetyl-CoA + Enzyme N6-(dihydrolipoyl)lysine <=> CoA + [Dihydrolipoyllysine-residue acetyltransferase] S-acetyldihydrolipoyllysine (R02569, EC 2.3.1.12). Catalysed by pyruvate dehydrogenase E2 component (dihydrolipoyllysine-residue acetyltransferase): aceF (PalTV_167).
* Alternative to steps 1-3: Pyruvate => Acetyl-CoA. Pyruvate + CoA + NAD+ <=> Acetyl-CoA + CO2 + NADH + H+ (R00209, EC 1.2.1.104). Catalysed by pyruvate dehydrogenase E1 component: aceE; dihydrolipoyl dehydrogenase: lpd (PalTV_075); pyruvate dehydrogenase E2 component (dihydrolipoyllysine-residue acetyltransferase): aceF.
4) Enzyme N6-(dihydrolipoyl)lysine <=> Enzyme N6-(lipoyl)lysine. Enzyme N6-(dihydrolipoyl)lysine + NAD+ <=> Enzyme N6-(lipoyl)lysine + NADH + H+ (R07618, EC 1.8.1.4). Catalysed by dihydrolipoyl dehydrogenase: lpd.

Further reactions
* alpha-D-Glucose => alpha-D-Glucose 6-phosphate. ATP + alpha-D-Glucose <=> ADP + alpha-D-Glucose 6-phosphate (R01786, EC 2.7.1.2). Catalysed by glucokinase: glk (PalTV_215).
* beta-D-Glucose => beta-D-Glucose 6-phosphate. ATP + beta-D-Glucose <=> ADP + beta-D-Glucose 6-phosphate (R01600, EC 2.7.1.2). Catalysed by glucokinase: glk.

Modules complete in this genome
* Pyruvate oxidation, pyruvate => acetyl-CoA (M00307)
